Pentose and glucuronate interconversions in Bacteroides thetaiotaomicron VPI-5482
Subsystem of BT (mendessoares/MMinte), a genome-scale metabolic model of Bacteroides thetaiotaomicron VPI-5482. It holds 3 reactions and 7 genes.
The model file names no subsystems; reactions are grouped by the subsystem or pathway that their identifiers have in BiGG, VMH, KEGG or MetaCyc, so a group may be only a fragment of its pathway.

reaction | equation | compartment | EC | gene rule | PMID
2-deoxy-D-gluconate 3-dehydrogenase | 2-Dehydro-3-deoxy-D-gluconate + NAD+ ⇌ 2,5-Diketo-3-deoxy-D-gluconate + H+ + NADH | cytosol | - | BT_3232 or BT_1015 | -
Rhamnulokinase | ATP C10H12N5O13P3 + xylu-L ⇌ ADP C10H12N5O10P2 + H+ + xu1p-L | cytosol | - | BT_3763 | -
UDPglucoseNAD+ oxidoreductase | H2O + 2 NAD+ + UDPglucose ⇌ 3 H+ + 2 NADH + UDP-D-glucuronate | cytosol | - | BT_0379 or BT_0599 or BT_0829 or BT_1341 | -

Genes: BT_3232, BT_1015, BT_3763, BT_0379, BT_0599, BT_0829, BT_1341